Inorganic Ion Transport and Metabolism in Staphylococcus aureus subsp aureus NCTC 8325
Subsystem of EMBL GEMs Staphylococcus aureus subsp aureus NCTC 8325, a genome-scale metabolic model of Staphylococcus aureus subsp aureus NCTC 8325. It holds 18 reactions and 3 genes.
The model file names no subsystems; reactions are grouped by the subsystem or pathway that their identifiers have in BiGG, VMH, KEGG or MetaCyc, so a group may be only a fragment of its pathway.

1. Iron (II) transport via ABC system (periplasm) (FE2abcpp)
   ATP [cytosol] + H2O [cytosol] + Fe2+ [periplasm] → ADP [cytosol] + Fe2+ [cytosol] + H+ [cytosol] + Phosphate [cytosol]
   Genes: YP_500259.1

2. Ferrichrome transport via ABC system (periplasm) (FECRMabcpp), EC 3.6.3.34
   ATP [cytosol] + H2O [cytosol] + Ferrichrome [periplasm] → ADP [cytosol] + Ferrichrome [cytosol] + H+ [cytosol] + Phosphate [cytosol]

3. Ferrichrome reductase (FECRMR3)
   2 Ferrichrome + Reduced riboflavin → 2 Fe2+ + 2 Ferrichrome minus Fe(III) + 2 H+ + Riboflavin  (cytosol)

4. Ferrichrome (minus Fe) secretion (to periplasm) (FECRMUtpp)
   Ferrichrome minus Fe(III) [cytosol] + H+ [periplasm] → H+ [cytosol] + Ferrichrome minus Fe(III) [periplasm]

5. Ferrichrome (minus Fe) secretion (to extracellular) (FECRMUtex)
   Ferrichrome minus Fe(III) [periplasm] + H+ [periplasm] → H+ [cytosol] + Ferrichrome minus Fe(III) [extracellular space]

6. Ferrioxamine Fe III reduction and offloading (FEROXBFER3)
   Reduced riboflavin + 2 Ferrioxamine-B-fe → 2 Fe2+ + 2 H+ + Riboflavin + 2 Ferrioxamine-B  (cytosol)

7. Hydrogen sulfide oxidation (H2SO)
   Hydrogen sulfide + 2 O2 → 2 H+ + Sulfate  (cytosol)

8. Potassium transport out via proton antiport (periplasm) (Kt3pp)
   Potassium [cytosol] + H+ [periplasm] → H+ [cytosol] + Potassium [periplasm]
   Genes: YP_501188.1

9. Manganese (Mn+2) transport out via proton antiport (periplasm) (MN2t3pp)
   Mn2+ [cytosol] + H+ [periplasm] → H+ [cytosol] + Mn2+ [periplasm]
   Genes: YP_498733.1

10. Sodium transport out via proton antiport (cytoplasm to periplasm) (NAt3pp)
   Sodium [cytosol] + H+ [periplasm] → H+ [cytosol] + Sodium [periplasm]
   Genes: YP_501188.1

11. Ammonia reversible transport (periplasm) (NH4tpp)
   Ammonium [periplasm] ⇌ Ammonium [cytosol]
   Genes: none (spontaneous)

12. Nickle (Ni+2) transport out via proton antiport (periplasm) (NI2t3pp)
   Nickel [cytosol] + H+ [periplasm] → H+ [cytosol] + Nickel [periplasm]
   Genes: YP_498733.1

13. O2 transport via diffusion (periplasm) (O2tpp)
   O2 [periplasm] ⇌ O2 [cytosol]
   Genes: none (spontaneous)

14. Phosphate reversible transport via symport (periplasm) (PIt2rpp)
   H+ [periplasm] + Phosphate [periplasm] ⇌ H+ [cytosol] + Phosphate [cytosol]

15. Cobalt (Co+2) transport out via proton antiport (periplasm) (COBALT2t3pp)
   Co2+ [cytosol] + H+ [periplasm] → H+ [cytosol] + Co2+ [periplasm]
   Genes: YP_498733.1

16. Cobalt transport in via permease (no H+) (COBALT2tpp)
   Co2+ [periplasm] → Co2+ [cytosol]

17. Zinc (Zn+2) transport out via proton antiport (periplasm) (ZN2t3pp)
   Zinc [cytosol] + H+ [periplasm] → H+ [cytosol] + Zinc [periplasm]
   Genes: YP_498733.1

18. Zinc transport in via permease (no H+) (ZN2tpp)
   Zinc [periplasm] → Zinc [cytosol]